Cardiolipin Biosynthesis CL(18:1(11Z)/16:1(9Z)/18:1(9Z)/22:5(4Z,7Z,10Z,13Z,16Z)) (SMP0093943, PW094964)

Organism: Rattus norvegicus
Category: Metabolic

Summary:
Cardiolipin (CL) is an important component of the inner mitochondrial membrane where it constitutes about 20% of the total lipid composition. It is essential for the optimal function of numerous enzymes that are involved in mitochondrial energy metabolism (Wikipedia). Cardiolipin biosynthesis occurs mainly in the mitochondria, but there also exists an alternative synthesis route for CDP-diacylglycerol that takes place in the endoplasmic reticulum. This second route may supplement this pathway. All membrane-localized enzymes are coloured dark green in the image. First, dihydroxyacetone phosphate (or glycerone phosphate) from glycolysis is used by the cytosolic enzyme glycerol-3-phosphate dehydrogenase [NAD(+)] to synthesize sn-glycerol 3-phosphate. Second, the mitochondrial outer membrane enzyme glycerol-3-phosphate acyltransferase esterifies an acyl-group to the sn-1 position of sn-glycerol 3-phosphate to form 1-acyl-sn-glycerol 3-phosphate (lysophosphatidic acid or LPA). Third, the enzyme 1-acyl-sn-glycerol-3-phosphate acyltransferase converts LPA into phosphatidic acid (PA or 1,2-diacyl-sn-glycerol 3-phosphate) by esterifying an acyl-group to the sn-2 position of the glycerol backbone. PA is then transferred to the inner mitochondrial membrane to continue cardiolipin synthesis. Fourth, magnesium-dependent phosphatidate cytidylyltransferase catalyzes the conversion of PA into CDP-diacylglycerol. Fifth, CDP-diacylglycerol--glycerol-3-phosphate 3-phosphatidyltransferase synthesizes phosphatidylglycerophosphate (PGP). Sixth, phosphatidylglycerophosphatase and protein-tyrosine phosphatase dephosphorylates PGP to form phosphatidylglycerol (PG). Last, cardiolipin synthase catalyzes the synthesis of cardiolipin by transferring a phosphatidyl group from a second CDP-diacylglycerol to PG. It requires a divalent metal cation cofactor.

Reactions and transport:
1. NADH + Dihydroxyacetone phosphate + Hydrogen Ion => NAD + Glycerol 3-phosphate; catalyst: Glycerol-3-phosphate dehydrogenase [NAD(+)], cytoplasmic (Gpd1l)
2. Glycerol 3-phosphate + cis-Vaccenoyl-CoA => Coenzyme A + LPA(18:1(11Z)/0:0); catalyst: Glycerol-3-phosphate acyltransferase 2, mitochondrial (Gpat2)
3. Palmitoleyl-CoA + LPA(18:1(11Z)/0:0) => Coenzyme A + PA(18:1(11Z)/16:1(9Z)); catalyst: 1-acylglycerol-3-phosphate O-acyltransferase 1
4. Transport: PA(18:1(11Z)/16:1(9Z)) [Mitochondrial Outer Membrane] => PA(18:1(11Z)/16:1(9Z)) [Mitochondrial Inner Membrane]
5. Cytidine triphosphate + PA(18:1(11Z)/16:1(9Z)) => CDP-DG(18:1(11Z)/16:1(9Z)) + Pyrophosphate; catalyst: Phosphatidate cytidylyltransferase (Cds2); EC 2.7.7.41
6. CDP-DG(18:1(11Z)/16:1(9Z)) + Glycerol 3-phosphate => Cytidine monophosphate + PGP(18:1(11Z)/16:1(9Z)); catalyst: CDP-diacylglycerol--glycerol-3-phosphate 3-phosphatidyltransferase (Pgs1); EC 2.7.8.5
7. Water + PGP(18:1(11Z)/16:1(9Z)) => PG(18:1(11Z)/16:1(9Z)) + Phosphate; catalyst: Phosphatidylglycerophosphatase and protein-tyrosine phosphatase 1 (Ptpmt1)
8. PG(18:1(11Z)/16:1(9Z)) + CDP-DG(18:1(9Z)/22:5(4Z,7Z,10Z,13Z,16Z)) => Cytidine monophosphate + CL(18:1(11Z)/16:1(9Z)/18:1(9Z)/22:5(4Z,7Z,10Z,13Z,16Z)); catalyst: Cardiolipin synthase (CMP-forming) (Crls1)

Linked pathways:
Glycolysis via Dihydroxyacetone phosphate

Proteins:
Phosphatidate cytidylyltransferase (Cds2, G3V8W2); Phosphatidylglycerophosphatase and protein-tyrosine phosphatase 1 (Ptpmt1, G3V7B6); CDP-diacylglycerol--glycerol-3-phosphate 3-phosphatidyltransferase (Pgs1, D4A5W8); Cardiolipin synthase (CMP-forming) (Crls1, Q5U2V5); Glycerol-3-phosphate dehydrogenase [NAD(+)] (Gpd1l, D3ZAP9); Glycerol-3-phosphate acyltransferase 2, mitochondrial (Gpat2, D3ZI76); 1-acylglycerol-3-phosphate O-acyltransferase 1

Metabolites:
CDP-DG(18:1(11Z)/16:1(9Z)); CDP-DG(18:1(9Z)/22:5(4Z,7Z,10Z,13Z,16Z)); CL(18:1(11Z)/16:1(9Z)/18:1(9Z)/22:5(4Z,7Z,10Z,13Z,16Z)); Coenzyme A; Cytidine monophosphate; Cytidine triphosphate; Dihydroxyacetone phosphate; Glycerol 3-phosphate; Hydrogen Ion; LPA(18:1(11Z)/0:0); NAD; NADH; PA(18:1(11Z)/16:1(9Z)); PG(18:1(11Z)/16:1(9Z)); PGP(18:1(11Z)/16:1(9Z)); Palmitoleyl-CoA; Phosphate; Pyrophosphate; Water; cis-Vaccenoyl-CoA